One subsystem of filtered-Reactions.tbl (DriesClose/Validation-PaRMMoSaHN), a genome-scale metabolic model of an organism or community that the file does not name: 7 reactions and 3 genes.

reaction | equation | compartment | EC | gene rule | PMID
L-Aspartate:2-oxoglutarate aminotransferase | 2-Oxoglutarate + L-Aspartate <-> L-Glutamate + Oxaloacetate | cytosol | 2.6.1.1 | KDHFCO_00365 or KDHFCO_00920 or KDHFCO_10455 | -
L-Phenylalanine:2-oxoglutarate aminotransferase | 2-Oxoglutarate + L-Phenylalanine <-> L-Glutamate + Phenylpyruvate | cytosol | 2.6.1.1, 2.6.1.57, 2.6.1.27 | KDHFCO_00365 or KDHFCO_00920 or KDHFCO_10455 | -
L-Tyrosine:2-oxoglutarate aminotransferase | 2-Oxoglutarate + L-Tyrosine <-> L-Glutamate + p-hydroxyphenylpyruvate | cytosol | 2.6.1.1 | KDHFCO_00365 or KDHFCO_00920 or KDHFCO_10455 | -
L-Cysteine:2-oxoglutarate aminotransferase | 2-Oxoglutarate + L-Cysteine <-> L-Glutamate + Mercaptopyruvate | cytosol | 2.6.1.1 | KDHFCO_00365 or KDHFCO_00920 or KDHFCO_10455 | -
L-Cysteate:2-oxoglutarate aminotransferase | 2-Oxoglutarate + L-Cysteate <-> L-Glutamate + 3-Sulfopyruvate | cytosol | 2.6.1.1 | KDHFCO_00365 or KDHFCO_00920 or KDHFCO_10455 | -
3-Sulfino-L-alanine:2-oxoglutarate aminotransferase | 2-Oxoglutarate + 3-Sulfinoalanine <-> L-Glutamate + 3-Sulfinopyruvate | cytosol | 2.6.1.1 | KDHFCO_00365 or KDHFCO_00920 or KDHFCO_10455 | -
L-erythro-4-Hydroxyglutamate:2-oxoglutarate aminotransferase | 2-Oxoglutarate + (2S,4R)-2-amino-4-hydroxypentanedioate <-> L-Glutamate + (2R)-2-hydroxy-4-oxopentanedioate | cytosol | 2.6.1.1 | KDHFCO_00365 or KDHFCO_00920 or KDHFCO_10455 | -

Genes: KDHFCO_00365, KDHFCO_00920, KDHFCO_10455

Subsystem: L-aspartate degradation II